Alanine and Aspartate Metabolism in Bifidobacterium adolescentis ATCC 15703
Subsystem of MegaModel for ASV00033 from 4 GCFs (ModelSEED/ProjectNotebooks), a genome-scale metabolic model of Bifidobacterium adolescentis ATCC 15703. It holds 4 reactions and 7 genes.
The model file names no subsystems; reactions are grouped by the subsystem or pathway that their identifiers have in BiGG, VMH, KEGG or MetaCyc, so a group may be only a fragment of its pathway.

1. Alanine Racemase, EC 5.1.1.1
   L-alanine ⇌ D-alanine  (cytosol)
   Genes: 367928.6.535.peg
   Rhea 20252; KEGG R00401; MetaNetX MNXR95693

2. D-alanine--D-alanine ligase (EC 6.3.2.4)
   2 D-alanine + ATP → D-Alanyl-D-alanine + ADP + H+ + phosphate  (cytosol)
   Genes: 367928.17.peg.205
   MetaNetX MNXR614

3. Asparagine Synthase (Glutamine-Hydrolysing), EC 6.3.5.4
   L-aspartate + ATP + L-glutamine + H2O → L-asparagine + AMP + L-glutamate + H+ + Diphosphate  (cytosol)
   Genes: 367928.6.1154_11.peg
   Rhea 12231; KEGG R00578; MetaNetX MNXR96059

4. Aspartate Transaminase, EC 2.6.1.1
   2-Oxoglutarate + L-aspartate ⇌ Oxaloacetate + L-glutamate  (cytosol)
   Genes: 367928.6.212.peg or 367928.6.263.peg or 367928.6.287.peg or 367928.6.689.peg
   Rhea 21827; KEGG R00355; MetaNetX MNXR96079